Glycerophospholipid metabolism in Wolbachia endosymbiont of Cimex lectularius wCle
Subsystem of EMBL GEMs Wolbachia endosymbiont of Cimex lectularius wCle, a genome-scale metabolic model of Wolbachia endosymbiont of Cimex lectularius wCle. It holds 109 reactions and 10 genes.
The model file names no subsystems; reactions are grouped by the subsystem or pathway that their identifiers have in BiGG, VMH, KEGG or MetaCyc, so a group may be only a fragment of its pathway.

- 2-Acyl-sn-glycero-3-phosphoethanolamine (n-C14:1) + ATP + Tetradecenoate (n-C14:1) => AMP + Phosphatidylethanolamine (ditetradec-7-enoyl, n-C14:1) + Diphosphate in the cytosol. 2-acyl-glycerophospho-ethanolamine acyltransferase (n-C14:1), no gene assigned.
- 2-Acyl-sn-glycero-3-phosphoglycerol (n-C14:1) + ATP + Tetradecenoate (n-C14:1) => AMP + Phosphatidylglycerol (ditetradec-7-enoyl, n-C14:1) + Diphosphate in the cytosol. 2-acyl-glycerophospho-glycerol acyltransferase (n-C14:1), no gene assigned.
- Dodecanoyl-ACP (n-C12:0ACP) + H+ + Phosphate => Acyl carrier protein + Dodecanoly-phosphate (n-C12:0) in the cytosol. Acyl-(acyl carrier protein):phosphate acyltransferase (C12:0), encoded by WP_041045413.1 and WP_041046166.1.
- Dodecanoly-phosphate (n-C12:0) + Glycerol 3-phosphate => 1-dodecanoyl-sn-glycerol 3-phosphate + H+ + Phosphate in the cytosol. Acyl-phosphate:glycerol-3-phosphate acyltransferase (C12:0), encoded by WP_041045704.1.
- 1-dodecanoyl-sn-glycerol 3-phosphate + Dodecanoyl-ACP (n-C12:0ACP) => Acyl carrier protein + 1,2-didodecanoyl-sn-glycerol 3-phosphate in the cytosol. 1-tetradecanoyl-sn-glycerol 3-phosphate O-acyltransferase (n-C12:0) (EC 2.3.1.51), no gene assigned.
- CTP + H+ + 1,2-didodecanoyl-sn-glycerol 3-phosphate => CDP-1,2-didodecanoylglycerol + Diphosphate in the cytosol. CDP-diacylglycerol synthetase (n-C12:0) (EC 2.7.7.41), encoded by WP_041046114.1.
- CDP-1,2-didodecanoylglycerol + Glycerol 3-phosphate => CMP + H+ + Phosphatidylglycerophosphate (didodecanoyl, n-C12:0) in the cytosol. Phosphatidylglycerol synthase (n-C12:0) (EC 2.7.8.5), encoded by WP_041045757.1.
- H2O + Phosphatidylglycerophosphate (didodecanoyl, n-C12:0) => Phosphatidylglycerol (didodecanoyl, n-C12:0) + Phosphate in the cytosol. Phosphatidylglycerol phosphate phosphatase (n-C14:0) (EC 3.1.3.27), encoded by WP_041044972.1.
- H+ + Myristoyl-ACP (n-C14:0ACP) + Phosphate => Acyl carrier protein + Tetradecanoyl-phosphate (n-C14:0) in the cytosol. Acyl-(acyl carrier protein):phosphate acyltransferase (C14:0), encoded by WP_041045413.1 and WP_041046166.1.
- Glycerol 3-phosphate + Tetradecanoyl-phosphate (n-C14:0) => 1-tetradecanoyl-sn-glycerol 3-phosphate + H+ + Phosphate in the cytosol. Acyl-phosphate:glycerol-3-phosphate acyltransferase (C14:0), encoded by WP_041045704.1.
- 1-tetradecanoyl-sn-glycerol 3-phosphate + Myristoyl-ACP (n-C14:0ACP) => Acyl carrier protein + 1,2-ditetradecanoyl-sn-glycerol 3-phosphate in the cytosol. 1-tetradecanoyl-sn-glycerol 3-phosphate O-acyltransferase (n-C14:0) (EC 2.3.1.51), no gene assigned.
- CTP + H+ + 1,2-ditetradecanoyl-sn-glycerol 3-phosphate => CDP-1,2-ditetradecanoylglycerol + Diphosphate in the cytosol. CDP-diacylglycerol synthetase (n-C14:0) (EC 2.7.7.41), encoded by WP_041046114.1.
- CDP-1,2-ditetradecanoylglycerol + Glycerol 3-phosphate => CMP + H+ + Phosphatidylglycerophosphate (ditetradecanoyl, n-C14:0) in the cytosol. Phosphatidylglycerol synthase (n-C14:0), encoded by WP_041045757.1.
- H+ + Phosphate + Cis-tetradec-7-enoyl-[acyl-carrier protein] (n-C14:1) => Acyl carrier protein + Tetradecanoyl-phosphate (n-C14:1) in the cytosol. Acyl-(acyl carrier protein):phosphate acyltransferase (C14:1), encoded by WP_041045413.1 and WP_041046166.1.
- Glycerol 3-phosphate + Tetradecanoyl-phosphate (n-C14:1) => 1-tetradec-7-enoyl-sn-glycerol 3-phosphate + H+ + Phosphate in the cytosol. Acyl-phosphate:glycerol-3-phosphate acyltransferase (C14:1), encoded by WP_041045704.1.
- 1-tetradec-7-enoyl-sn-glycerol 3-phosphate + Cis-tetradec-7-enoyl-[acyl-carrier protein] (n-C14:1) => Acyl carrier protein + 1,2-ditetradec-7-enoyl-sn-glycerol 3-phosphate in the cytosol. 1-tetradec-7-enoyl-sn-glycerol 3-phosphate O-acyltransferase (n-C14:1) (EC 2.3.1.51), no gene assigned.
- CTP + H+ + 1,2-ditetradec-7-enoyl-sn-glycerol 3-phosphate => CDP-1,2-ditetradec-7-enoylglycerol + Diphosphate in the cytosol. CDP-diacylglycerol synthetase (n-C14:1) (EC 2.7.7.41), encoded by WP_041046114.1.
- CDP-1,2-ditetradec-7-enoylglycerol + Glycerol 3-phosphate => CMP + H+ + Phosphatidylglycerophosphate (ditetradec-7-enoyl, n-C14:1) in the cytosol. Phosphatidylglycerol synthase (n-C14:1), encoded by WP_041045757.1.
- H+ + Palmitoyl-ACP (n-C16:0ACP) + Phosphate => Acyl carrier protein + Hexadecanoyl-phosphate (n-C16:0) in the cytosol. Acyl-(acyl carrier protein):phosphate acyltransferase (C16:0), encoded by WP_041045413.1 and WP_041046166.1.
- Glycerol 3-phosphate + Hexadecanoyl-phosphate (n-C16:0) => 1-hexadecanoyl-sn-glycerol 3-phosphate + H+ + Phosphate in the cytosol. Acyl-phosphate:glycerol-3-phosphate acyltransferase (C16:0), encoded by WP_041045704.1.
- 1-hexadecanoyl-sn-glycerol 3-phosphate + Palmitoyl-ACP (n-C16:0ACP) => Acyl carrier protein + 1,2-dihexadecanoyl-sn-glycerol 3-phosphate in the cytosol. 1-hexadecanoyl-sn-glycerol 3-phosphate O-acyltransferase (n-C16:0) (EC 2.3.1.51), encoded by WP_041044962.1.
- CTP + H+ + 1,2-dihexadecanoyl-sn-glycerol 3-phosphate => CDP-1,2-dihexadecanoylglycerol + Diphosphate in the cytosol. CDP-diacylglycerol synthetase (n-C16:0) (EC 2.7.7.41), encoded by WP_041046114.1.
- CDP-1,2-dihexadecanoylglycerol + Glycerol 3-phosphate => CMP + H+ + Phosphatidylglycerophosphate (dihexadecanoyl, n-C16:0) in the cytosol. Phosphatidylglycerol synthase (n-C16:0) (EC 2.7.8.5), encoded by WP_041045757.1.
- H2O + Phosphatidylglycerophosphate (dihexadecanoyl, n-C16:0) => Phosphatidylglycerol (dihexadecanoyl, n-C16:0) + Phosphate in the cytosol. Phosphatidylglycerol phosphate phosphatase (n-C16:0) (EC 3.1.3.27), encoded by WP_041044972.1.
- CDP-1,2-dihexadecanoylglycerol + L-Serine => CMP + H+ + Phosphatidylserine (dihexadecanoyl, n-C16:0) in the cytosol. Phosphatidylserine syntase (n-C16:0) (EC 2.7.8.8), encoded by WP_041045708.1.
- H+ + Phosphatidylserine (dihexadecanoyl, n-C16:0) => CO2 + Phosphatidylethanolamine (dihexadecanoyl, n-C16:0) in the cytosol. Phosphatidylserine decarboxylase (n-C16:0) (EC 4.1.1.65), encoded by WP_041045710.1.
- H+ + Cis-hexadec-9-enoyl-[acyl-carrier protein] (n-C16:1) + Phosphate => Acyl carrier protein + Hexadecanoyl-phosphate (n-C16:1) in the cytosol. Acyl-(acyl carrier protein):phosphate acyltransferase (C16:1), encoded by WP_041045413.1 and WP_041046166.1.
- Glycerol 3-phosphate + Hexadecanoyl-phosphate (n-C16:1) => 1-hexadec-9-enoyl-sn-glycerol 3-phosphate + H+ + Phosphate in the cytosol. Acyl-phosphate:glycerol-3-phosphate acyltransferase (C16:1), encoded by WP_041045704.1.
- 1-hexadec-9-enoyl-sn-glycerol 3-phosphate + Cis-hexadec-9-enoyl-[acyl-carrier protein] (n-C16:1) => Acyl carrier protein + 1,2-dihexadec-9-enoyl-sn-glycerol 3-phosphate in the cytosol. 1-hexadec-7-enoyl-sn-glycerol 3-phosphate O-acyltransferase (n-C16:1) (EC 2.3.1.51), no gene assigned.
- CTP + H+ + 1,2-dihexadec-9-enoyl-sn-glycerol 3-phosphate => CDP-1,2-dihexadec-9-enoylglycerol + Diphosphate in the cytosol. CDP-diacylglycerol synthetase (n-C16:1) (EC 2.7.7.41), encoded by WP_041046114.1.
- CDP-1,2-dihexadec-9-enoylglycerol + Glycerol 3-phosphate => CMP + H+ + Phosphatidylglycerophosphate (dihexadec-9-enoyl, n-C16:1) in the cytosol. Phosphatidylglycerol synthase (n-C16:1) (EC 2.7.8.5), encoded by WP_041045757.1.
- H2O + Phosphatidylglycerophosphate (dihexadec-9-enoyl, n-C16:1) => Phosphatidylglycerol (dihexadec-9-enoyl, n-C16:1) + Phosphate in the cytosol. Phosphatidylglycerol phosphate phosphatase (n-C16:1) (EC 3.1.3.27), encoded by WP_041044972.1.
- H+ + Octadecanoyl-ACP (n-C18:0ACP) + Phosphate => Acyl carrier protein + Octadecanoyl-phosphate (n-C18:0) in the cytosol. Acyl-(acyl carrier protein):phosphate acyltransferase (C18:0), encoded by WP_041045413.1 and WP_041046166.1.
- Glycerol 3-phosphate + Octadecanoyl-phosphate (n-C18:0) => 1-octadecanoyl-sn-glycerol 3-phosphate + H+ + Phosphate in the cytosol. Acyl-phosphate:glycerol-3-phosphate acyltransferase (C18:0), encoded by WP_041045704.1.
- 1-octadecanoyl-sn-glycerol 3-phosphate + Octadecanoyl-ACP (n-C18:0ACP) => Acyl carrier protein + 1,2-dioctadecanoyl-sn-glycerol 3-phosphate in the cytosol. 1-octadecanoyl-sn-glycerol 3-phosphate O-acyltransferase (n-C18:0) (EC 2.3.1.51), no gene assigned.
- CTP + H+ + 1,2-dioctadecanoyl-sn-glycerol 3-phosphate => CDP-1,2-dioctadecanoylglycerol + Diphosphate in the cytosol. CDP-diacylglycerol synthetase (n-C18:0) (EC 2.7.7.41), encoded by WP_041046114.1.
- CDP-1,2-dioctadecanoylglycerol + Glycerol 3-phosphate => CMP + H+ + Phosphatidylglycerophosphate (dioctadecanoyl, n-C18:0) in the cytosol. Phosphatidylglycerol synthase (n-C18:0) (EC 2.7.8.5), encoded by WP_041045757.1.
- H2O + Phosphatidylglycerophosphate (dioctadecanoyl, n-C18:0) => Phosphatidylglycerol (dioctadecanoyl, n-C18:0) + Phosphate in the cytosol. Phosphatidylglycerol phosphate phosphatase (n-C18:0) (EC 3.1.3.27), encoded by WP_041044972.1.
- CDP-1,2-dioctadecanoylglycerol + L-Serine => CMP + H+ + Phosphatidylserine (dioctadecanoyl, n-C18:0) in the cytosol. Phosphatidylserine syntase (n-C18:0) (EC 2.7.8.8), encoded by WP_041045708.1.
- H+ + Phosphatidylserine (dioctadecanoyl, n-C18:0) => CO2 + Phosphatidylethanolamine (dioctadecanoyl, n-C18:0) in the cytosol. Phosphatidylserine decarboxylase (n-C18:0) (EC 4.1.1.65), encoded by WP_041045710.1.
- H+ + Cis-octadec-11-enoyl-[acyl-carrier protein] (n-C18:1) + Phosphate => Acyl carrier protein + Octadecanoyl-phosphate (n-C18:1) in the cytosol. Acyl-(acyl carrier protein):phosphate acyltransferase (C18:1), encoded by WP_041045413.1 and WP_041046166.1.
- Glycerol 3-phosphate + Octadecanoyl-phosphate (n-C18:1) => 1-octadec-11-enoyl-sn-glycerol 3-phosphate + H+ + Phosphate in the cytosol. Acyl-phosphate:glycerol-3-phosphate acyltransferase (C18:1), encoded by WP_041045704.1.
- 1-octadec-11-enoyl-sn-glycerol 3-phosphate + Cis-octadec-11-enoyl-[acyl-carrier protein] (n-C18:1) => Acyl carrier protein + 1,2-dioctadec-11-enoyl-sn-glycerol 3-phosphate in the cytosol. 1-octadec-7-enoyl-sn-glycerol 3-phosphate O-acyltransferase (n-C18:1) (EC 2.3.1.51), no gene assigned.
- CTP + H+ + 1,2-dioctadec-11-enoyl-sn-glycerol 3-phosphate => CDP-1,2-dioctadec-11-enoylglycerol + Diphosphate in the cytosol. CDP-diacylglycerol synthetase (n-C18:1) (EC 2.7.7.41), encoded by WP_041046114.1.
- CDP-1,2-dioctadec-11-enoylglycerol + Glycerol 3-phosphate => CMP + H+ + Phosphatidylglycerophosphate (dioctadec-11-enoyl, n-C18:1) in the cytosol. Phosphatidylglycerol synthase (n-C18:1) (EC 2.7.8.5), encoded by WP_041045757.1.
- H2O + Phosphatidylglycerophosphate (dioctadec-11-enoyl, n-C18:1) => Phosphatidylglycerol (dioctadec-11-enoyl, n-C18:1) + Phosphate in the cytosol. Phosphatidylglycerol phosphate phosphatase (n-C18:1) (EC 3.1.3.27), encoded by WP_041044972.1.
- 1,2-Diacyl-sn-glycerol (dihexadecanoyl, n-C16:0) + ATP => ADP + H+ + 1,2-dihexadecanoyl-sn-glycerol 3-phosphate in the cytosol. Diacylglycerol kinase (n-C16:0) (EC 2.7.1.107), no gene assigned.
- 1,2-Diacyl-sn-glycerol (dihexadec-9-enoyl, n-C16:1) + ATP => ADP + H+ + 1,2-dihexadec-9-enoyl-sn-glycerol 3-phosphate in the cytosol. Diacylglycerol kinase (n-C16:1), no gene assigned.
- 1,2-Diacyl-sn-glycerol (dioctadecanoyl, n-C18:0) + ATP => ADP + H+ + 1,2-dioctadecanoyl-sn-glycerol 3-phosphate in the cytosol. Diacylglycerol kinase (n-C18:0), no gene assigned.
- 2-dodecanoyl-sn-glycerol 3-phosphate + H2O => Dodecanoate (n-C12:0) + Glycerol 3-phosphate + 2 H+ in the cytosol. Lysophospholipase L2 (2-acylglycerophosphotidate, n-C12:0) (EC 3.1.1.5), no gene assigned.
- 2-Acyl-sn-glycero-3-phosphoethanolamine (n-C12:0) + ATP + Dodecanoate (n-C12:0) => AMP + Phosphatidylethanolamine (didodecanoyl, n-C12:0) + Diphosphate in the cytosol. 2-acyl-glycerophospho-ethanolamine acyltransferase (n-C12:0), no gene assigned.
- Dodecanoyl-ACP (n-C12:0ACP) + Glycerol 3-phosphate => 1-dodecanoyl-sn-glycerol 3-phosphate + Acyl carrier protein in the cytosol. Glycerol-3-phosphate acyltransferase (C12:0) (EC 2.3.1.15), encoded by WP_041045413.1.
- Glycerol 3-phosphate + Myristoyl-ACP (n-C14:0ACP) => 1-tetradecanoyl-sn-glycerol 3-phosphate + Acyl carrier protein in the cytosol. Glycerol-3-phosphate acyltransferase (C14:0) (EC 2.3.1.15), encoded by WP_041045413.1.
- Glycerol 3-phosphate + Palmitoyl-ACP (n-C16:0ACP) => 1-hexadecanoyl-sn-glycerol 3-phosphate + Acyl carrier protein in the cytosol. Glycerol-3-phosphate acyltransferase (C16:0) (EC 2.3.1.15), encoded by WP_041045413.1.
- Glycerol 3-phosphate + Cis-hexadec-9-enoyl-[acyl-carrier protein] (n-C16:1) => 1-hexadec-9-enoyl-sn-glycerol 3-phosphate + Acyl carrier protein in the cytosol. Glycerol-3-phosphate acyltransferase (C16:1) (EC 2.3.1.15), encoded by WP_041045413.1.
- Glycerol 3-phosphate + Octadecanoyl-ACP (n-C18:0ACP) => 1-octadecanoyl-sn-glycerol 3-phosphate + Acyl carrier protein in the cytosol. Glycerol-3-phosphate acyltransferase (C18:0) (EC 2.3.1.15), encoded by WP_041045413.1.
- Glycerol 3-phosphate + Cis-octadec-11-enoyl-[acyl-carrier protein] (n-C18:1) => 1-octadec-11-enoyl-sn-glycerol 3-phosphate + Acyl carrier protein in the cytosol. Glycerol-3-phosphate acyltransferase (C18:1) (EC 2.3.1.15), encoded by WP_041045413.1.
- Glycerol 3-phosphate + NAD+ <=> Dihydroxyacetone phosphate + H+ + NADH in the cytosol. Glycerol-3-phosphate dehydrogenase (NAD) (EC 1.1.1.94), encoded by WP_041044970.1.
- 2-tetradecanoyl-sn-glycerol 3-phosphate + H2O => Glycerol 3-phosphate + 2 H+ + Tetradecanoate (n-C14:0) in the cytosol. Lysophospholipase L2 (2-acylglycerophosphotidate, n-C14:0) (EC 3.1.1.5), no gene assigned.
- 2-Acyl-sn-glycero-3-phosphoethanolamine (n-C14:0) + ATP + Tetradecanoate (n-C14:0) => AMP + Phosphatidylethanolamine (ditetradecanoyl, n-C14:0) + Diphosphate in the cytosol. 2-acyl-glycerophospho-ethanolamine acyltransferase (n-C14:0), no gene assigned.
- 2-Acyl-sn-glycero-3-phosphoglycerol (n-C14:0) + ATP + Tetradecanoate (n-C14:0) => AMP + Phosphatidylglycerol (ditetradecanoyl, n-C14:0) + Diphosphate in the cytosol. 2-acyl-glycerophospho-glycerol acyltransferase (n-C14:0), no gene assigned.
- 2-hexadec-9-enoyl-sn-glycerol 3-phosphate + H2O => Glycerol 3-phosphate + 2 H+ + Hexadecenoate (n-C16:1) in the cytosol. Lysophospholipase L2 (2-acylglycerophosphotidate, n-C16:1), no gene assigned.
- 2-octadec-11-enoyl-sn-glycerol 3-phosphate + H2O => Glycerol 3-phosphate + 2 H+ + Octadecenoate (n-C18:1) in the cytosol. Lysophospholipase L2 (2-acylglycerophosphotidate, n-C18:1), no gene assigned.
- 2-Acyl-sn-glycero-3-phosphoethanolamine (n-C18:1) + ATP + Octadecenoate (n-C18:1) => AMP + Phosphatidylethanolamine (dioctadec-11-enoyl, n-C18:1) + Diphosphate in the cytosol. 2-acyl-glycerophospho-ethanolamine acyltransferase (n-C18:1), no gene assigned.
- 2-Acyl-sn-glycero-3-phosphoglycerol (n-C16:0) + H2O => Glycerophosphoglycerol + H+ + Hexadecanoate (n-C16:0) in the cytosol. Lysophospholipase L2 (2-acylglycerophosphoglycerol, n-C16:0), no gene assigned.
- Glycerophosphoglycerol + H2O => Glycerol + Glycerol 3-phosphate + H+ in the cytosol. Glycerophosphodiester phosphodiesterase (Glycerophosphoglycerol) (EC 3.1.4.46), no gene assigned.
- 2-Acyl-sn-glycero-3-phosphoglycerol (n-C16:0) + ATP + Hexadecanoate (n-C16:0) => AMP + Phosphatidylglycerol (dihexadecanoyl, n-C16:0) + Diphosphate in the cytosol. 2-acyl-glycerophospho-glycerol acyltransferase (n-C16:0), no gene assigned.
- 2-Acyl-sn-glycero-3-phosphoglycerol (n-C18:0) + H2O => Glycerophosphoglycerol + H+ + Octadecanoate (n-C18:0) in the cytosol. Lysophospholipase L2 (2-acylglycerophosphoglycerol, n-C18:0), no gene assigned.
- 2-Acyl-sn-glycero-3-phosphoglycerol (n-C18:0) + ATP + Octadecanoate (n-C18:0) => AMP + Phosphatidylglycerol (dioctadecanoyl, n-C18:0) + Diphosphate in the cytosol. 2-acyl-glycerophospho-glycerol acyltransferase (n-C18:0), no gene assigned.
- H2O + Phosphatidylglycerophosphate (didodecanoyl, n-C12:0) => Phosphatidylglycerol (didodecanoyl, n-C12:0) + Phosphate in the periplasm. Phosphatidylglycerol phosphate phosphatase (periplasm, n-C14:0) (EC 3.1.3.27), encoded by WP_041044972.1.
- 2 Phosphatidylglycerol (didodecanoyl, n-C12:0) <=> Cardiolipin (tetradodecanoyl, n-C12:0) + Glycerol in the periplasm. Cardiolipin synthase (periplasmic, n-C12:0), no gene assigned.
- Cardiolipin (tetradodecanoyl, n-C12:0) + H2O => H+ + 1,2-didodecanoyl-sn-glycerol 3-phosphate + Phosphatidylglycerol (didodecanoyl, n-C12:0) in the periplasm. Cardiolipin hydrolase (periplasm, n-C12:0), no gene assigned.
- H2O + 1,2-didodecanoyl-sn-glycerol 3-phosphate => 2-dodecanoyl-sn-glycerol 3-phosphate + Dodecanoate (n-C12:0) in the periplasm. Phospholipase A1 (phosphatidate, n-C12:0) (periplasm) (EC 3.1.1.32), no gene assigned.
- 2 Phosphatidylglycerol (dihexadecanoyl, n-C16:0) <=> Cardiolipin (tetrahexadecanoyl, n-C16:0) + Glycerol in the periplasm. Cardiolipin synthase (periplasmic, n-C16:0), no gene assigned.
- Cardiolipin (tetrahexadecanoyl, n-C16:0) + H2O => H+ + 1,2-dihexadecanoyl-sn-glycerol 3-phosphate + Phosphatidylglycerol (dihexadecanoyl, n-C16:0) in the periplasm. Cardiolipin hydrolase (periplasm, n-C16:0), no gene assigned.
- H2O + 1,2-dihexadecanoyl-sn-glycerol 3-phosphate => 1,2-Diacyl-sn-glycerol (dihexadecanoyl, n-C16:0) + Phosphate in the periplasm. Phosphatidate phosphatase (periplasmic, n-C16:0) (EC 3.1.3.4), no gene assigned.
- H2O + Phosphatidylglycerol (dihexadecanoyl, n-C16:0) => 2-Acyl-sn-glycero-3-phosphoglycerol (n-C16:0) + H+ + Hexadecanoate (n-C16:0) in the periplasm. Phospholipase A1 (phosphatidylglycerol, n-C16:0) (periplasm), no gene assigned.
- 2 Phosphatidylglycerol (dihexadec-9-enoyl, n-C16:1) <=> Cardiolipin (tetrahexadec-9-enoyl, n-C16:1) + Glycerol in the periplasm. Cardiolipin synthase (periplasmic, n-C16:1), no gene assigned.
- Cardiolipin (tetrahexadec-9-enoyl, n-C16:1) + H2O => H+ + 1,2-dihexadec-9-enoyl-sn-glycerol 3-phosphate + Phosphatidylglycerol (dihexadec-9-enoyl, n-C16:1) in the periplasm. Cardiolipin hydrolase (periplasm, n-C16:1), no gene assigned.
- H2O + 1,2-dihexadec-9-enoyl-sn-glycerol 3-phosphate => 1,2-Diacyl-sn-glycerol (dihexadec-9-enoyl, n-C16:1) + Phosphate in the periplasm. Phosphatidate phosphatase (periplasmic, n-C16:1), no gene assigned.
- H2O + 1,2-dihexadec-9-enoyl-sn-glycerol 3-phosphate => 2-hexadec-9-enoyl-sn-glycerol 3-phosphate + Hexadecenoate (n-C16:1) in the periplasm. Phospholipase A1 (phosphatidate, n-C16:1) (periplasm), no gene assigned.
- 2 Phosphatidylglycerol (dioctadecanoyl, n-C18:0) <=> Cardiolipin (tetraoctadecanoyl, n-C18:0) + Glycerol in the periplasm. Cardiolipin synthase (periplasmic, n-C18:0), no gene assigned.
- Cardiolipin (tetraoctadecanoyl, n-C18:0) + H2O => H+ + 1,2-dioctadecanoyl-sn-glycerol 3-phosphate + Phosphatidylglycerol (dioctadecanoyl, n-C18:0) in the periplasm. Cardiolipin hydrolase (periplasm, n-C18:0), no gene assigned.
- H2O + 1,2-dioctadecanoyl-sn-glycerol 3-phosphate => 1,2-Diacyl-sn-glycerol (dioctadecanoyl, n-C18:0) + Phosphate in the periplasm. Phosphatidate phosphatase (periplasmic, n-C18:0), no gene assigned.
- H2O + Phosphatidylglycerol (dioctadecanoyl, n-C18:0) => 2-Acyl-sn-glycero-3-phosphoglycerol (n-C18:0) + H+ + Octadecanoate (n-C18:0) in the periplasm. Phospholipase A1 (phosphatidylglycerol, n-C18:0) (periplasm), no gene assigned.
- 2 Phosphatidylglycerol (dioctadec-11-enoyl, n-C18:1) <=> Cardiolipin (tetraoctadec-11-enoyl, n-C18:1) + Glycerol in the periplasm. Cardiolipin synthase (periplasmic, n-C18:1), no gene assigned.
- Cardiolipin (tetraoctadec-11-enoyl, n-C18:1) + H2O => H+ + 1,2-dioctadec-11-enoyl-sn-glycerol 3-phosphate + Phosphatidylglycerol (dioctadec-11-enoyl, n-C18:1) in the periplasm. Cardiolipin hydrolase (periplasm, n-C18:1), no gene assigned.
- H2O + 1,2-dioctadec-11-enoyl-sn-glycerol 3-phosphate => 2-octadec-11-enoyl-sn-glycerol 3-phosphate + Octadecenoate (n-C18:1) in the periplasm. Phospholipase A1 (phosphatidate, n-C18:1) (periplasm), no gene assigned.
- H2O + Phosphatidylglycerophosphate (ditetradecanoyl, n-C14:0) => Phosphatidylglycerol (ditetradecanoyl, n-C14:0) + Phosphate in the periplasm. Phosphatidylglycerol phosphate phosphatase (periplasm, n-C14:0), no gene assigned.
- H2O + Phosphatidylglycerol (ditetradecanoyl, n-C14:0) => 2-Acyl-sn-glycero-3-phosphoglycerol (n-C14:0) + H+ + Tetradecanoate (n-C14:0) in the periplasm. Phospholipase A1 (phosphatidylglycerol, n-C14:0) (periplasm), no gene assigned.
- H2O + Phosphatidylglycerol (ditetradecanoyl, n-C14:0) => 1-Acyl-sn-glycero-3-phosphoglycerol (n-C14:0) + H+ + Tetradecanoate (n-C14:0) in the periplasm. Phospholipase A2 (phosphatidylglycerol, n-C14:0) (periplasm), no gene assigned.
- 1-Acyl-sn-glycero-3-phosphoglycerol (n-C14:0) + H2O => Glycerophosphoglycerol + H+ + Tetradecanoate (n-C14:0) in the periplasm. Lysophospholipase L1 (2-acylglycerophosphoglycerol, n-C14:0) (periplasm), no gene assigned.
- H2O + Phosphatidylglycerophosphate (ditetradec-7-enoyl, n-C14:1) => Phosphatidylglycerol (ditetradec-7-enoyl, n-C14:1) + Phosphate in the periplasm. Phosphatidylglycerol phosphate phosphatase (periplasm, n-C14:1), no gene assigned.
- H2O + Phosphatidylglycerol (ditetradec-7-enoyl, n-C14:1) => 2-Acyl-sn-glycero-3-phosphoglycerol (n-C14:1) + H+ + Tetradecenoate (n-C14:1) in the periplasm. Phospholipase A1 (phosphatidylglycerol, n-C14:1) (periplasm), no gene assigned.
- H2O + Phosphatidylglycerol (ditetradec-7-enoyl, n-C14:1) => 1-Acyl-sn-glycero-3-phosphoglycerol (n-C14:1) + H+ + Tetradecenoate (n-C14:1) in the periplasm. Phospholipase A2 (phosphatidylglycerol, n-C14:1) (periplasm), no gene assigned.
- 1-Acyl-sn-glycero-3-phosphoglycerol (n-C14:1) + H2O => Glycerophosphoglycerol + H+ + Tetradecenoate (n-C14:1) in the periplasm. Lysophospholipase L1 (2-acylglycerophosphoglycerol, n-C14:1) (periplasm), no gene assigned.
- H2O + Phosphatidylglycerophosphate (dihexadecanoyl, n-C16:0) => Phosphatidylglycerol (dihexadecanoyl, n-C16:0) + Phosphate in the periplasm. Phosphatidylglycerol phosphate phosphatase (periplasm, n-C16:0) (EC 3.1.3.27), encoded by WP_041044972.1.
- H2O + Phosphatidylglycerophosphate (dihexadec-9-enoyl, n-C16:1) => Phosphatidylglycerol (dihexadec-9-enoyl, n-C16:1) + Phosphate in the periplasm. Phosphatidylglycerol phosphate phosphatase (periplasm, n-C16:1) (EC 3.1.3.27), encoded by WP_041044972.1.
- H2O + Phosphatidylglycerophosphate (dioctadecanoyl, n-C18:0) => Phosphatidylglycerol (dioctadecanoyl, n-C18:0) + Phosphate in the periplasm. Phosphatidylglycerol phosphate phosphatase (periplasm, n-C18:0) (EC 3.1.3.27), encoded by WP_041044972.1.
- H2O + Phosphatidylglycerophosphate (dioctadec-11-enoyl, n-C18:1) => Phosphatidylglycerol (dioctadec-11-enoyl, n-C18:1) + Phosphate in the periplasm. Phosphatidylglycerol phosphate phosphatase (periplasm, n-C18:1) (EC 3.1.3.27), encoded by WP_041044972.1.
- H2O + 1,2-ditetradecanoyl-sn-glycerol 3-phosphate => 2-tetradecanoyl-sn-glycerol 3-phosphate + Tetradecanoate (n-C14:0) in the periplasm. Phospholipase A1 (phosphatidate, n-C14:0) (periplasm) (EC 3.1.1.32), no gene assigned.
- H2O + Phosphatidylethanolamine (didodecanoyl, n-C12:0) => 2-Acyl-sn-glycero-3-phosphoethanolamine (n-C12:0) + Dodecanoate (n-C12:0) + H+ in the periplasm. Phospholipase A1 (phosphatidylethanolamine, n-C12:0) (periplasm), no gene assigned.
- H2O + Phosphatidylethanolamine (ditetradecanoyl, n-C14:0) => 2-Acyl-sn-glycero-3-phosphoethanolamine (n-C14:0) + H+ + Tetradecanoate (n-C14:0) in the periplasm. Phospholipase A1 (phosphatidylethanolamine, n-C14:0) (periplasm), no gene assigned.
- H2O + Phosphatidylethanolamine (ditetradec-7-enoyl, n-C14:1) => 2-Acyl-sn-glycero-3-phosphoethanolamine (n-C14:1) + H+ + Tetradecenoate (n-C14:1) in the periplasm. Phospholipase A1 (phosphatidylethanolamine, n-C14:1) (periplasm), no gene assigned.
- H2O + Phosphatidylethanolamine (dioctadec-11-enoyl, n-C18:1) => 2-Acyl-sn-glycero-3-phosphoethanolamine (n-C18:1) + H+ + Octadecenoate (n-C18:1) in the periplasm. Phospholipase A1 (phosphatidylethanolamine, n-C18:1) (periplasm), no gene assigned.
- H2O + Phosphatidylethanolamine (dihexadecanoyl, n-C16:0) => 1-Acyl-sn-glycero-3-phosphoethanolamine (n-C16:0) + H+ + Hexadecanoate (n-C16:0) in the periplasm. Phospholipase A2 (phosphatidylethanolamine, n-C16:0) (periplasm), no gene assigned.
- 1-Acyl-sn-glycero-3-phosphoethanolamine (n-C16:0) + H2O => Sn-Glycero-3-phosphoethanolamine + H+ + Hexadecanoate (n-C16:0) in the periplasm. Lysophospholipase L1 (2-acylglycerophosphoethanolamine, n-C16:0) (periplasm), no gene assigned.
- H2O + Phosphatidylethanolamine (dioctadecanoyl, n-C18:0) => 1-Acyl-sn-glycero-3-phosphoethanolamine (n-C18:0) + H+ + Octadecanoate (n-C18:0) in the periplasm. Phospholipase A2 (phosphatidylethanolamine, n-C18:0) (periplasm), no gene assigned.
- 1-Acyl-sn-glycero-3-phosphoethanolamine (n-C18:0) + H2O => Sn-Glycero-3-phosphoethanolamine + H+ + Octadecanoate (n-C18:0) in the periplasm. Lysophospholipase L1 (2-acylglycerophosphoethanolamine, n-C18:0) (periplasm), no gene assigned.